One subsystem of AGORA2 Salmonella enterica subsp enterica serovar Newport str SL254, a genome-scale metabolic model of Salmonella enterica subsp enterica serovar Newport str SL254, version 2.01: 3 reactions and 2 genes.

- 6,7-dihydrobiopterin + H+ + NADH => NAD+ + 5,6,7,8-tetrahydrobiopterin in the cytosol. 6, 7-Dihydropteridine Reductase (EC 1.5.1.34), encoded by MB33_RS15215.
- GTP + H2O => 7,8-dihydroneopterin 3-triphosphate(4-) + Formate + H+ in the cytosol. GTP Cyclohydrolase I (EC 3.5.4.16), encoded by 423368.8.2469_1.peg.
- 6,7-dihydrobiopterin + H+ + NADPH => NADP+ + 5,6,7,8-tetrahydrobiopterin in the cytosol. NADPH:6, 7-Dihydropteridine Oxidoreductase Ec:1.5.1.34, encoded by MB33_RS15215.

Genes: MB33_RS15215, 423368.8.2469_1.peg

Subsystem: Tetrahydrobiopterin metabolism